One subsystem of output_orthofinder_from_IAI1 (PaulineGHG/aucomana), a genome-scale metabolic model of an organism or community that the file does not name: 5 reactions and 7 genes.

1. ribonucleoside-diphosphate reductase 2
   CDP + a reduced thioredoxin → dCDP + an oxidized thioredoxin + H2O  (cytosol)
   Genes: (EcHS_A2812) or (EcHS_A2375) or (EcHS_A2811) or (EcHS_A2374)

2. multifunctional nucleoside diphosphate kinase and apyrimidinic endonuclease and 3'-phosphodiesterase
   dCDP + ATP → dCTP + ADP  (cytosol)
   Genes: EcHS_A2669

3. thymidylate synthetase
   a 5,10-methylenetetrahydrofolate + dUMP → dTMP + a 7,8-dihydrofolate  (cytosol)
   Genes: EcHS_A2973

4. thymidylate kinase
   ATP + dTMP → ADP + dTDP  (cytosol)
   Genes: EcHS_A1220

5. multifunctional nucleoside diphosphate kinase and apyrimidinic endonuclease and 3'-phosphodiesterase
   dTDP + ATP → dTTP + ADP  (cytosol)
   Genes: EcHS_A2669

Subsystem: pyrimidine deoxyribonucleotides biosynthesis from CTP